Nitrogen metabolism in Streptococcus dysgalactiae subsp. equisimilis (strain GGS_124)
Subsystem of Path2Models BMID000000141671, a genome-scale metabolic model of Streptococcus dysgalactiae subsp. equisimilis (strain GGS_124). It holds 8 reactions and 4 genes.
The model assigns no subsystems; reactions are grouped by the KEGG pathway of their KEGG reaction, so a group may be only a fragment of its pathway. Arrows are two-way because the pipeline did not curate directions.

reaction | equation | compartment | EC | gene rule | PMID
MNXR32767_i: L-Glutamate:ammonia ligase (ADP-forming) | H(+) + L-glutamine zwitterion + ADP + phosphate <=> NH4(+) + ATP + L-glutamate | intracellular | 6.3.1.2 | SDEG_1931 | -
MNXR33333_i: L-Glutamate:NADP+ oxidoreductase (deaminating) | H2O + NADP(+) + L-glutamate <=> H(+) + NH4(+) + 2-oxoglutarate + NADPH | intracellular | 1.4.1.13, 1.4.1.2, 1.4.1.3, 1.4.1.4 | SDEG_0823 | -
MNXR32818_i: L-glutamate:NAD+ oxidoreductase (deaminating) | H2O + NAD(+) + L-glutamate <=> H(+) + NADH(2-) + NH4(+) + 2-oxoglutarate | intracellular | 1.4.1.2, 1.4.1.3, 1.4.1.4 | SDEG_0823 | -
MNXR31608_i: L-glutamate:NAD+ oxidoreductase (transaminating) | H(+) + NADH(2-) + 2-oxoglutarate + L-glutamine zwitterion <=> NAD(+) + 2 L-glutamate | intracellular | 1.4.1.14 | SDEG_0823 | -
MNXR31609_i: L-Glutamate:NADP+ oxidoreductase (transaminating) | H(+) + 2-oxoglutarate + L-glutamine zwitterion + NADPH <=> NADP(+) + 2 L-glutamate | intracellular | 1.4.1.13 | SDEG_0823 | -
MNXR6370_i: Carbon-dioxide:ammonia ligase (ADP-forming,carbamate-phosphorylating) | 3 H(+) + carbamoyl phosphate(2-) + 2 ADP + phosphate <=> CO(2) + NH4(+) + H2O + 2 ATP | intracellular | 6.3.4.16 | SDEG_1542 | -
MNXR2856_i: carbonate hydro-lyase (carbon-dioxide-forming) | H(+) + bicarbonate <=> CO(2) + H2O | intracellular | 1.6.5.4, 4.2.1.1 | SDEG_1972 | -
MNXR5992_i: ATP:carbamate phosphotransferase | ATP + carbamate <=> carbamoyl phosphate(2-) + ADP | intracellular | 2.7.2.2, 6.3.4.16 | SDEG_1542 | -